Citric acid cycle in Campylobacter coli 1417
Subsystem of AGORA2 Campylobacter coli 1417, a genome-scale metabolic model of Campylobacter coli 1417, version 2.01. It holds 20 reactions and 21 genes.

1. succinate dehyrdogenase, EC 1.3.99.1
   FADH2 + Ubiquinone-8 <=> FAD + Ubiquinol-8  (cytosol)
   Genes: CCO37_RS07160 and CCO37_RS07155

2. aconitase (half-reaction A, Citrate hydro-lyase), EC 4.2.1.3
   Citrate <=> cis-Aconitate + H2O  (cytosol)
   Genes: CCO37_RS05075

3. aconitase (half-reaction B, Isocitrate hydro-lyase), EC 4.2.1.3
   cis-Aconitate + H2O <=> Isocitrate  (cytosol)
   Genes: CCO37_RS05075

4. Isocitrate Dehydrogenase (NADP), EC 1.1.1.42
   Isocitrate + NADP+ => 2-Oxoglutarate + CO2 + NADPH  (cytosol)
   Genes: 887293.3.857_10.peg or 887293.3.857_10.peg

5. 2-oxoglutarate synthase (rev), EC 1.2.7.3
   CO2 + Reduced ferredoxin + Succinyl-CoA <=> 2-Oxoglutarate + CoA + Oxidized ferredoxin + H+  (cytosol)
   Genes: 887293.3.850_17.peg or 887293.3.851_15.peg or 887293.3.852_14.peg or 887293.3.853_16.peg

6. Citrate Lyase, EC 4.1.3.6
   Citrate => Acetate + Oxaloacetate  (cytosol)
   Genes: CCO37_RS08860

7. citrate synthase, EC 2.3.3.1, 2.3.3.16, 2.3.3.3
   Acetyl-CoA + H2O + Oxaloacetate => Citrate + CoA + H+  (cytosol)

8. Oxaloacetate synthase, reversible, EC 2.3.3.1, 2.3.3.3, 4.1.3.7
   Citrate + CoA + H+ <=> Acetyl-CoA + H2O + Oxaloacetate  (cytosol)
   Genes: 887293.3.251.peg

9. Malate Dehydrogenase, EC 1.1.1.299, 1.1.1.37
   L-malate + NAD+ <=> H+ + NADH + Oxaloacetate  (cytosol)
   Genes: 887293.3.856_38.peg

10. ITP oxaloacetate carboxy lyase adding ITP phosphoenolpyruvate forming, irreversible
   ITP(3-) + Oxaloacetate => CO2 + IDP(3-) + Phosphoenolpyruvate  (cytosol)
   Genes: CCO37_RS05140

11. phosphoenolpyruvate carboxykinase, EC 4.1.1.49
   ATP + Oxaloacetate => ADP + CO2 + Phosphoenolpyruvate  (cytosol)
   Genes: 887293.3.1152_20.peg

12. fumarate reductase, EC 1.3.99.1
   Fumarate + Menaquinol 8 => Menaquinone 8 + Succinate  (cytosol)
   Genes: CCO37_RS07160 or unknown genes and FOC43_RS05420 [WP_002783123.1] and unknown genes or (CCO37_RS07155 and CCO37_RS07160)

13. Malate dehydrogenase (menaquinone 8 as acceptor), EC 1.1.5.4
   L-malate + Menaquinone 8 => Menaquinol 8 + Oxaloacetate  (cytosol)
   Genes: 887293.3.363_40.peg

14. succinate dehydrogenase, EC 1.3.5.2
   FAD + Succinate <=> FADH2 + Fumarate  (cytosol)
   Genes: (unknown gene and CCO37_RS07160 and CCO37_RS07155) or FOC43_RS05420 [WP_002783123.1]

15. fumarate reductase, EC 1.3.99.1
   Fumarate + Ubiquinol-8 => Ubiquinone-8 + Succinate  (cytosol)

16. succinate dehydrogenase (irreversible), EC 1.3.5.2
   Ubiquinone-8 + Succinate => Fumarate + Ubiquinol-8  (cytosol)

17. Fumarase, EC 4.2.1.2
   Fumarate + H2O <=> L-malate  (cytosol)
   Genes: 887293.3.1377_36.peg or 887293.3.698_36.peg

18. (S)-Malate:FAD oxidoreductase, irreversible
   FAD + L-malate => FADH2 + Oxaloacetate  (cytosol)
   Genes: WP_002809831.1 or CCO37_RS07240

19. Malate dehydrogenase (ubiquinone 8 as acceptor), EC 1.1.5.4
   L-malate + Ubiquinone-8 => Oxaloacetate + Ubiquinol-8  (cytosol)
   Genes: 887293.3.363_40.peg

20. succinyl-CoA synthetase (ADP-forming), EC 6.2.1.5
   ATP + CoA + Succinate <=> ADP + phosphate + Succinyl-CoA  (cytosol)
   Genes: 887293.3.854_20.peg or 887293.3.855_21.peg

Genes: CCO37_RS05075, CCO37_RS08860, CCO37_RS07160, FOC43_RS05420, CCO37_RS07155, 887293.3.1377_36.peg, 887293.3.698_36.peg, 887293.3.857_10.peg, WP_002809831.1, CCO37_RS07240, 887293.3.856_38.peg, 887293.3.363_40.peg, CCO37_RS05140, 887293.3.251.peg, 887293.3.850_17.peg, 887293.3.851_15.peg, 887293.3.852_14.peg, 887293.3.853_16.peg, 887293.3.1152_20.peg, 887293.3.854_20.peg, 887293.3.855_21.peg